Glycine, serine and threonine metabolism - Pseudomonas sp. 31-12
KEGG pathway pssz00260
Organism: Pseudomonas sp. 31-12 (Prokaryotes > Bacteria > other Gammaproteobacteria > Pseudomonas)
Genes are placed on KEGG's reference pathway by orthology. The organism may not use every step.
Only part of this genome's gene assignments is listed here.
Class: Metabolism > Amino acid metabolism

Betaine degradation, bacteria, betaine => pyruvate (module M00975, complete in this genome)
(1) Betaine => N,N-Dimethylglycine. Betaine + NADH + H+ + Oxygen <=> N,N-Dimethylglycine + NAD+ + Formaldehyde + H2O (R13016, EC 1.14.13.251). Catalysed by glycine betaine monooxygenase B: gbcB (DJ564_30100).
(2) N,N-Dimethylglycine => Sarcosine. N,N-Dimethylglycine + 2 Oxidized ferredoxin + H2O <=> Sarcosine + Formaldehyde + 2 Reduced ferredoxin + 2 H+ (R13028, EC 1.5.7.3). Catalysed by N,N-dimethylglycine/sarcosine dehydrogenase: dgcA (DJ564_30145); N,N-dimethylglycine/sarcosine catabolism electron transfer flavoprotein subunit alpha: DJ564_30130.
(3) Sarcosine => Glycine. Sarcosine + 2 Oxidized ferredoxin + H2O <=> Glycine + Formaldehyde + 2 Reduced ferredoxin + 2 H+ (R13029, EC 1.5.7.3). Catalysed by N,N-dimethylglycine/sarcosine dehydrogenase: dgcA; N,N-dimethylglycine/sarcosine catabolism electron transfer flavoprotein subunit alpha: DJ564_30130.
(4) Glycine <=> L-Serine. Reaction R00945.
(5) L-Serine => Pyruvate. L-Serine <=> Pyruvate + Ammonia (R00220, EC 4.3.1.19). Catalysed by threonine dehydratase: ilvA (DJ564_15515), ilvA (DJ564_30995).

Glycine cleavage system (module M00621, partly present)
(1) Glycine + Lipoylprotein => [Protein]-S8-aminomethyldihydrolipoyllysine + CO2. Reaction R03425.
(2) [Protein]-S8-aminomethyldihydrolipoyllysine + Tetrahydrofolate <=> Dihydrolipoylprotein + 5,10-Methylenetetrahydrofolate + Ammonia (R04125, EC 2.1.2.10). Catalysed by glycine cleavage system T protein (aminomethyltransferase): gcvT (DJ564_31235).
(3) Dihydrolipoylprotein => Lipoylprotein. Dihydrolipoylprotein + NAD+ <=> Lipoylprotein + NADH + H+ (R03815, EC 1.8.1.4). Catalysed by dihydrolipoyl dehydrogenase: lpdA (DJ564_00750), lpdA (DJ564_09575), lpdA (DJ564_13950).
(4) From the substrate of step 2: Glycine + Tetrahydrofolate => Ammonia + 5,10-Methylenetetrahydrofolate. Glycine + Tetrahydrofolate + NAD+ <=> 5,10-Methylenetetrahydrofolate + Ammonia + CO2 + NADH + H+ (R01221, EC 1.4.1.27). Catalysed by dihydrolipoyl dehydrogenase: lpdA; glycine cleavage system T protein (aminomethyltransferase): gcvT; glycine cleavage system H protein: gcvH (DJ564_25450), gcvH (DJ564_31230).

Further reactions
* 4-Phospho-L-aspartate => L-Aspartate 4-semialdehyde. L-Aspartate 4-semialdehyde + Orthophosphate + NADP+ <=> 4-Phospho-L-aspartate + NADPH + H+ (R02291, EC 1.2.1.11). Catalysed by aspartate-semialdehyde dehydrogenase: asd (DJ564_21760).
* L-Homoserine => O-Phospho-L-homoserine. ATP + L-Homoserine <=> ADP + O-Phospho-L-homoserine (R01771, EC 2.7.1.39). Catalysed by phosphoserine / homoserine phosphotransferase: thrH (DJ564_10305).
* O-Phospho-L-serine => L-Serine. O-Phospho-L-serine + H2O <=> L-Serine + Orthophosphate (R00582, EC 3.1.3.3). Catalysed by phosphoserine phosphatase: serB (DJ564_03575); phosphoserine / homoserine phosphotransferase: thrH.
* L-Serine + L-Homocysteine => L-Cystathionine. L-Serine + L-Homocysteine <=> L-Cystathionine + H2O (R01290, EC 4.2.1.22). Catalysed by cystathionine beta-synthase: DJ564_09645.
* Choline => Betaine aldehyde. Choline + Acceptor <=> Betaine aldehyde + Reduced acceptor (R01025, EC 1.1.99.1). Catalysed by choline dehydrogenase: betA (DJ564_30275).
* L-Threonine => 2-Oxobutanoate. L-Threonine <=> 2-Oxobutanoate + Ammonia (R00996, EC 4.3.1.19). Catalysed by threonine dehydratase: ilvA.
* L-Serine => L-Cysteine. L-Serine + Hydrogen sulfide <=> L-Cysteine + H2O (R00891, EC 4.2.1.22). Catalysed by cystathionine beta-synthase: DJ564_09645.

Modules complete in this genome
* Betaine degradation, bacteria, betaine => pyruvate (M00975)
